Pathway: Nonribosomal peptide structures - Campylobacter coli 76339
KEGG pathway ccol01054
Organism: Campylobacter coli 76339 (Prokaryotes > Bacteria > Campylobacterota > Campylobacter)
The steps and any description are KEGG's general ones. This genome's genes are matched to them by orthology.
Class: Metabolism > Metabolism of terpenoids and polyketides

[Genes]
  BN865_04610c: Aspartate racemase [K25316; EC 5.1.1.10]
